Cardiolipin Biosynthesis CL(a-13:0/i-13:0/a-25:0/i-13:0) (SMP0045674, PW046580)

Organism: Homo sapiens
Category: Disease

Description
Cardiolipin (CL) is an important component of the inner mitochondrial membrane where it constitutes about 20% of the total lipid composition. It is essential for the optimal function of numerous enzymes that are involved in mitochondrial energy metabolism. (Wikipedia) Cardiolipin biosynthesis occurs mainly in the mitochondria, but there also exists an alternative synthesis route for CDP-diacylglycerol that takes place in the endoplasmic reticulum. This second route may supplement this pathway. All membrane-localized enzymes are coloured dark green in the image. First, dihydroxyacetone phosphate (or glycerone phosphate) from glycolysis is used by the cytosolic enzyme glycerol-3-phosphate dehydrogenase [NAD(+)] to synthesize sn-glycerol 3-phosphate. Second, the mitochondrial outer membrane enzyme glycerol-3-phosphate acyltransferase esterifies an acyl-group to the sn-1 position of sn-glycerol 3-phosphate to form 1-acyl-sn-glycerol 3-phosphate (lysophosphatidic acid or LPA). Third, the enzyme 1-acyl-sn-glycerol-3-phosphate acyltransferase converts LPA into phosphatidic acid (PA or 1,2-diacyl-sn-glycerol 3-phosphate) by esterifying an acyl-group to the sn-2 position of the glycerol backbone. PA is then transferred to the inner mitochondrial membrane to continue cardiolipin synthesis. Fourth, magnesium-dependent phosphatidate cytidylyltransferase catalyzes the conversion of PA into CDP-diacylglycerol. Fifth, CDP-diacylglycerol--glycerol-3-phosphate 3-phosphatidyltransferase synthesizes phosphatidylglycerophosphate (PGP). Sixth, phosphatidylglycerophosphatase and protein-tyrosine phosphatase dephosphorylates PGP to form phosphatidylglycerol (PG). Last, cardiolipin synthase catalyzes the synthesis of cardiolipin by transferring a phosphatidyl group from a second CDP-diacylglycerol to PG. It requires a divalent metal cation cofactor. Newly synthesized cardiolipins undergo remodeling, a process carried out by the enzyme tafazzin. A mutated tafazzin gene disrupts this post-synthetic remodeling and causes Barth syndrome (BTHS), an X-linked human disease (PMID: 16973164). BTHS patients seem to lack acyl specificity and consequently, many potential cardiolipin species can exist (PMID: 16226238).

Reactions and transport
1. NADH + Dihydroxyacetone phosphate + Hydrogen Ion => NAD + Glycerol 3-phosphate; enzyme: Glycerol-3-phosphate dehydrogenase [NAD(+)], cytoplasmic (GPD1)
2. Anteisotridecanoyl-CoA + Glycerol 3-phosphate => Coenzyme A + LPA(a-13:0/0:0); enzyme: Glycerol-3-phosphate acyltransferase 1, mitochondrial (GPAM)
3. LPA(a-13:0/0:0) + Isotridecanoyl-CoA => Coenzyme A + PA(a-13:0/i-13:0); enzyme: 1-acyl-sn-glycerol-3-phosphate acyltransferase epsilon (AGPAT5)
4. Cytidine triphosphate + PA(a-13:0/i-13:0) => CDP-DG(a-13:0/i-13:0) + Pyrophosphate; enzyme: Phosphatidate cytidylyltransferase 2 (CDS2); EC 2.7.7.41
5. CDP-DG(a-13:0/i-13:0) + Glycerol 3-phosphate => Cytidine monophosphate + PGP(a-13:0/i-13:0); enzyme: CDP-diacylglycerol--glycerol-3-phosphate 3-phosphatidyltransferase, mitochondrial (PGS1); EC 2.7.8.5
6. PGP(a-13:0/i-13:0) + Water => PG(a-13:0/i-13:0) + Phosphate; enzyme: Phosphatidylglycerophosphatase and protein-tyrosine phosphatase 1 (PTPMT1)
7. CDP-DG(a-25:0/i-13:0) + PG(a-13:0/i-13:0) => Cytidine monophosphate + CL(a-13:0/i-13:0/a-25:0/i-13:0); enzyme: Cardiolipin synthase (CRLS1)

Linked pathways
Glycolysis via Dihydroxyacetone phosphate

Proteins
Phosphatidate cytidylyltransferase 2 (CDS2, O95674); Cardiolipin synthase (CRLS1, Q9UJA2); CDP-diacylglycerol--glycerol-3-phosphate 3-phosphatidyltransferase, mitochondrial (PGS1, Q32NB8); Glycerol-3-phosphate acyltransferase 1, mitochondrial (GPAM, Q9HCL2); Glycerol-3-phosphate dehydrogenase [NAD(+)], cytoplasmic (GPD1, P21695); Phosphatidylglycerophosphatase and protein-tyrosine phosphatase 1 (PTPMT1, Q8WUK0); 1-acyl-sn-glycerol-3-phosphate acyltransferase epsilon (AGPAT5, Q9NUQ2)

Metabolites
Anteisotridecanoyl-CoA; CDP-DG(a-13:0/i-13:0); CDP-DG(a-25:0/i-13:0); CL(a-13:0/i-13:0/a-25:0/i-13:0); Coenzyme A; Cytidine monophosphate; Cytidine triphosphate; Dihydroxyacetone phosphate; Glycerol 3-phosphate; Hydrogen Ion; Isotridecanoyl-CoA; LPA(a-13:0/0:0); NAD; NADH; PA(a-13:0/i-13:0); PG(a-13:0/i-13:0); PGP(a-13:0/i-13:0); Phosphate; Pyrophosphate; Water

References
PMID 16678169, PMID 21173190, PMID 22409430, PMID 18238778, PMID 16460752, PMID 24549054, PMID 7772607, PMID 14702039, PMID 17974005